purine ribonucleosides degradation in an organism or community that the file does not name
Subsystem of AOryzifermentans (Anna-cell/mimeco), a genome-scale metabolic model of an organism or community that the file does not name. It holds 13 reactions and 2 genes.

1. Adenosine:phosphate alpha-D-ribosyltransferase, EC 2.4.2.1
   Phosphate + Adenosine ⇌ Adenine + Ribose 1-phosphate  (cytosol)
   Genes: WP_063353770.1

2. Deoxyadenosine:orthophosphate ribosyltransferase, EC 2.4.2.1
   Phosphate + Deoxyadenosine ⇌ Adenine + deoxyribose-1-phosphate  (cytosol)
   Genes: WP_063353770.1

3. Deoxyguanosine:orthophosphate ribosyltransferase, EC 2.4.2.1
   Phosphate + Deoxyguanosine ⇌ Guanine + deoxyribose-1-phosphate  (cytosol)
   Genes: WP_063353770.1

4. guanosine:phosphate alpha-D-ribosyltransferase, EC 2.4.2.1
   Phosphate + Guanosine ⇌ Ribose 1-phosphate + Guanine  (cytosol)
   Genes: WP_063353770.1

5. D-Ribose 1,5-phosphomutase, EC 5.4.2.2, 2.7.5.1
   Ribose 1-phosphate ⇌ ribose-5-phosphate  (cytosol)
   Genes: WP_089178901.1

6. inosine:phosphate alpha-D-ribosyltransferase, EC 2.4.2.1
   Phosphate + Inosine ⇌ Ribose 1-phosphate + HYXN  (cytosol)
   Genes: WP_063353770.1

7. Deoxyinosine:orthophosphate ribosyltransferase, EC 2.4.2.1
   Phosphate + Deoxyinosine ⇌ HYXN + deoxyribose-1-phosphate  (cytosol)
   Genes: WP_063353770.1

8. deoxyuridine:orthophosphate 2-deoxy-D-ribosyltransferase, EC 2.4.2.1
   Phosphate + Deoxyuridine ⇌ Uracil + deoxyribose-1-phosphate  (cytosol)
   Genes: WP_063353770.1

9. purine-nucleoside:phosphate ribosyltransferase, EC 2.4.2.1
   Phosphate + Nebularine ⇌ Ribose 1-phosphate + Purine  (cytosol)
   Genes: WP_063353770.1

10. D-Ribose 1,5-phosphomutase, EC 5.4.2.2, 2.7.5.1
   Ribose 1-phosphate ⇌ alpha-D-Ribose 5-phosphate  (cytosol)
   Genes: WP_089178901.1

11. N-Ribosylnicotinamide:orthophosphate ribosyltransferase, EC 2.4.2.1
   Phosphate + N-Ribosylnicotinamide → H+ + Ribose 1-phosphate + Nicotinamide  (cytosol)
   Genes: WP_063353770.1

12. Nicotinate D-ribonucleoside:orthophosphate ribosyltransferase, EC 2.4.2.1
   Phosphate + Nicotinate D-ribonucleoside → H+ + Ribose 1-phosphate + Niacin  (cytosol)
   Genes: WP_063353770.1

13. Xanthosine:orthophosphate ribosyltransferase, EC 2.4.2.1
   Phosphate + Xanthosine → Ribose 1-phosphate + XAN  (cytosol)
   Genes: WP_063353770.1